Transport in Varibaculum cambriense DSM 15806
Subsystem of EMBL GEMs Varibaculum cambriense DSM 15806, a genome-scale metabolic model of Varibaculum cambriense DSM 15806. It holds 55 reactions and 49 genes.
The model file names no subsystems; reactions are grouped by the subsystem or pathway that their identifiers have in BiGG, VMH, KEGG or MetaCyc, so a group may be only a fragment of its pathway.

- H+ [extracellular space] + 2-Phosphoglycolate [extracellular space] ⇌ 2-Phosphoglycolate [cytosol] + H+ [cytosol]. 2 Phosphoglycolate transport inout via proton symport, no gene assigned.
- L Arabinitol [extracellular space] ⇌ L Arabinitol [cytosol]. L arabinitol transport via passive diffusion, no gene assigned.
- 4-Aminobenzoate [extracellular space] ⇌ 4-Aminobenzoate [cytosol]. 4 aminobenzoate extracellular to cytosol, no gene assigned.
- Phosphoenolpyruvate [cytosol] + N-Acetyl-D-glucosamine [extracellular space] → N-Acetyl-D-glucosamine 6-phosphate [cytosol] + Pyruvate [cytosol]. N-Acetyl-D-glucosamine transport via PEP:Pyr PTS, encoded by F605_RS0106600.
- L-Asparagine [extracellular space] + H+ [extracellular space] ⇌ L-Asparagine [cytosol] + H+ [cytosol]. L asparagine reversible transport via proton symport, encoded by F605_RS09975.
- CMP [extracellular space] + H+ [extracellular space] ⇌ CMP [cytosol] + H+ [cytosol]. CMP transport inout via proton symport, no gene assigned.
- Cys-Gly [extracellular space] + H+ [extracellular space] → Cys-Gly [cytosol] + H+ [cytosol]. Cys Gly transport in via symport, no gene assigned.
- D-Alanine [extracellular space] + H+ [extracellular space] ⇌ D-Alanine [cytosol] + H+ [cytosol]. D-alanine transport via proton symport, encoded by F605_RS0102055 or F605_RS0105100 or F605_RS0107375.
- Dihydroxyacetone [extracellular space] ⇌ Dihydroxyacetone [cytosol]. Dihydroxyacetone transport via facilitated diffusion, no gene assigned.
- H+ [extracellular space] + D-Serine [extracellular space] ⇌ H+ [cytosol] + D-Serine [cytosol]. D-serine transport via proton symport, encoded by F605_RS0102055.
- ATP [cytosol] + H2O [cytosol] + Fe2+ [extracellular space] → ADP [cytosol] + Fe2+ [cytosol] + H+ [cytosol] + Phosphate [cytosol]. Iron (II) transport via ABC system, encoded by obgE or (WP_022865433.1 and WP_051132163.1).
- ATP [cytosol] + H2O [cytosol] + Fe3+ [extracellular space] → ADP [cytosol] + Fe3+ [cytosol] + H+ [cytosol] + Phosphate [cytosol]. Iron (III) transport via ABC system (EC 3.6.3.30), encoded by WP_022865433.1 and WP_051132163.1.
- Fe3+ [extracellular space] → Fe3+ [cytosol]. Ferric iron uptake, plasma membrane, encoded by WP_027723462.1 and WP_027723620.1 and WP_027723621.1.
- H+ [extracellular space] + Folate [extracellular space] ⇌ H+ [cytosol] + Folate [cytosol]. Folate transport via proton simport, no gene assigned.
- Phosphoenolpyruvate [cytosol] + D-Fructose [extracellular space] → D-Fructose 1-phosphate [cytosol] + Pyruvate [cytosol]. D-fructose transport via PEP:Pyr PTS, encoded by F605_RS0101160 or (F605_RS0101160 and ptsP).
- D-Fructose [periplasm] + H+ [periplasm] → D-Fructose [cytosol] + H+ [cytosol]. D-fructose transport in via proton symport (periplasm), encoded by F605_RS0100020.
- Fumarate [extracellular space] + H+ [extracellular space] ⇌ Fumarate [cytosol] + H+ [cytosol]. Fumarate reversible transport via symport, encoded by WP_051132118.1.
- ATP [cytosol] + H2O [cytosol] + L-Glutamine [extracellular space] → ADP [cytosol] + L-Glutamine [cytosol] + H+ [cytosol] + Phosphate [cytosol]. L-glutamine transport via ABC system (EC 3.6.3.21), encoded by F605_RS0104260 and F605_RS0106415 and F605_RS0106420.
- ATP [cytosol] + H2O [cytosol] + L-Glutamate [extracellular space] → ADP [cytosol] + L-Glutamate [cytosol] + H+ [cytosol] + Phosphate [cytosol]. L-glutamate transport via ABC system (EC 3.6.3.21), encoded by F605_RS0104260 and F605_RS0104265.
- L-Glutamate [extracellular space] + H+ [extracellular space] ⇌ L-Glutamate [cytosol] + H+ [cytosol]. L glutamate transport via proton symport  reversible, encoded by F605_RS10095.
- Glycerol 3-phosphate [extracellular space] + H+ [extracellular space] → Glycerol 3-phosphate [cytosol] + H+ [cytosol]. Glycerol 3 phosphate transport in via proton symport, encoded by F605_RS0107395.
- Glycine betaine [extracellular space] + H+ [extracellular space] ⇌ Glycine betaine [cytosol] + H+ [cytosol]. Glycine betaine transport via proton symport, reversible, encoded by WP_081639121.1.
- ATP [cytosol] + H2O [cytosol] + Glycerol 3-phosphate [extracellular space] → ADP [cytosol] + Glycerol 3-phosphate [cytosol] + H+ [cytosol] + Phosphate [cytosol]. Sn-Glycerol 3-phosphate transport via ABC system (EC 3.6.3.20), encoded by F605_RS0105370 and F605_RS0105375 and WP_040765387.1 and WP_081639155.1.
- Phosphate [cytosol] + Glycerol 3-phosphate [extracellular space] → Glycerol 3-phosphate [cytosol] + Phosphate [extracellular space]. Glycerol-3-phosphate : phosphate antiporter, encoded by F605_RS0107395.
- Glycerol [extracellular space] → Glycerol [cytosol]. Glycerol transport via uniport (facilitated diffusion), encoded by F605_RS0102960.
- H+ [periplasm] + Hexadecanoate (n-C16:0) [periplasm] → H+ [cytosol] + Hexadecanoate (n-C16:0) [cytosol]. Hexadecanoate transport via proton symport, encoded by F605_RS0102050.
- H+ [extracellular space] + L-Isoleucine [extracellular space] ⇌ H+ [cytosol] + L-Isoleucine [cytosol]. L isoleucine reversible transport via proton symport, encoded by brnQ.
- H+ [extracellular space] + Myo-Inositol [extracellular space] ⇌ H+ [cytosol] + Myo-Inositol [cytosol]. Inositol transport in via proton symport, encoded by F605_RS0102135.
- ATP [cytosol] + H2O [cytosol] + Lactose [extracellular space] → ADP [cytosol] + H+ [cytosol] + Lactose [cytosol] + Phosphate [cytosol]. Lactose transport via ABC system (import), encoded by F605_RS0104570 and WP_027723600.1 and WP_027723601.1.
- H+ [extracellular space] + L-Leucine [extracellular space] ⇌ H+ [cytosol] + L-Leucine [cytosol]. L leucine reversible transport via proton symport, encoded by brnQ.
- H+ [extracellular space] + L-Malate [extracellular space] ⇌ H+ [cytosol] + L-Malate [cytosol]. L malate reversible transport via proton symport, encoded by WP_051132118.1.
- Magnesium [extracellular space] → Magnesium [cytosol]. Magnesium transport in/out via permease (no H+), encoded by F605_RS0106715.
- ATP [cytosol] + H2O [cytosol] + Mn2+ [extracellular space] → ADP [cytosol] + H+ [cytosol] + Mn2+ [cytosol] + Phosphate [cytosol]. Manganese transport via ABC system (EC 3.6.3.35), encoded by (F605_RS0100660 and F605_RS10105) or (F605_RS0105265 and F605_RS10030 and F605_RS0105275 and F605_RS0105280).
- H+ [extracellular space] + Mn2+ [extracellular space] → H+ [cytosol] + Mn2+ [cytosol]. Manganese transport in via proton symport, encoded by F605_RS0105535.
- ATP [cytosol] + H2O [cytosol] + Methanesulfonate [extracellular space] → ADP [cytosol] + H+ [cytosol] + Methanesulfonate [cytosol] + Phosphate [cytosol]. Methanesulfonate transport via ABC system, no gene assigned.
- Sodium [cytosol] + 2 H+ [extracellular space] → 2 H+ [cytosol] + Sodium [extracellular space]. Sodium proton antiporter (H:NA is 2), encoded by nhaA.
- Nitrite [cytosol] + Nitrate [extracellular space] → Nitrate [cytosol] + Nitrite [extracellular space]. Nitrate transport in via nitrite antiport, encoded by F605_RS0104015.
- H+ [periplasm] + Undecaprenyl diphosphate galactose-rhamnose-mannose-abequose-acetyl [cytosol] → H+ [cytosol] + Undecaprenyl diphosphate galactose-rhamnose-mannose-abequose-acetyl [periplasm]. O-antigen unit (O5) translocase, no gene assigned.
- Undecaprenyl diphosphate galactose-rhamnose-mannose-abequose-acetyl [periplasm] → Undecaprenyl diphosphate galactose-rhamnose-mannose-abequose-acetyl [extracellular space]. O-antigen unit (O5) translocase, no gene assigned.
- H+ [periplasm] + Octadecanoate (n-C18:0) [periplasm] → H+ [cytosol] + Octadecanoate (n-C18:0) [cytosol]. Octadecanoate transport via proton symport, no gene assigned.
- H+ [periplasm] + Octadecenoate (n-C18:1) [periplasm] → H+ [cytosol] + Octadecenoate (n-C18:1) [cytosol]. Octadecenoate transport via proton symport, no gene assigned.
- ATP [cytosol] + H2O [cytosol] + Phosphate [extracellular space] → ADP [cytosol] + H+ [cytosol] + 2 Phosphate [cytosol]. Phosphate transport via ABC system (EC 3.6.3.27), encoded by pstB.
- H+ [extracellular space] + L-Serine [extracellular space] ⇌ H+ [cytosol] + L-Serine [cytosol]. L serine reversible transport via proton symport, encoded by F605_RS0102055.
- ATP [cytosol] + H2O [cytosol] + Spermidine [extracellular space] → ADP [cytosol] + H+ [cytosol] + Phosphate [cytosol] + Spermidine [cytosol]. Spermidine transport via ABC system (EC 3.6.3.31), no gene assigned.
- H+ [extracellular space] + Thymine [extracellular space] ⇌ H+ [cytosol] + Thymine [cytosol]. Thymine transport inout via proton symport, no gene assigned.
- H+ [periplasm] + Tetradecanoate (n-C14:0) [periplasm] → H+ [cytosol] + Tetradecanoate (n-C14:0) [cytosol]. Tetradecanoate transport via proton symport, no gene assigned.
- H+ [extracellular space] + Uracil [extracellular space] → H+ [cytosol] + Uracil [cytosol]. Uracil transport in via proton symport, encoded by F605_RS0104375.
- H+ [extracellular space] + Urate [extracellular space] ⇌ H+ [cytosol] + Urate [cytosol]. Urate permease, encoded by F605_RS0107370.
- H+ [extracellular space] + L-Valine [extracellular space] ⇌ H+ [cytosol] + L-Valine [cytosol]. L valine reversible transport via proton symport, encoded by brnQ.
- H+ [extracellular space] + Xanthine [extracellular space] → H+ [cytosol] + Xanthine [cytosol]. Xanthine transport in via proton symport, encoded by F605_RS0107370.
- ATP [cytosol] + H2O [cytosol] + Zinc [extracellular space] → ADP [cytosol] + H+ [cytosol] + Phosphate [cytosol] + Zinc [cytosol]. Zinc transport via ABC system (EC 3.6.3.5), encoded by (F605_RS0100660 and F605_RS10105) or (F605_RS0100655 and F605_RS0100660 and F605_RS0100665).
- Citrate [extracellular space] + Co2+ [extracellular space] + H+ [extracellular space] → Citrate [cytosol] + Co2+ [cytosol] + H+ [cytosol]. Citrate transport in via Co complex, no gene assigned.
- Co2+ [cytosol] ⇌ Co2+ [extracellular space]. Cobalt (Co+2) transport via diffusion (extracellular to cytoplasm), no gene assigned.
- ATP [cytosol] + H2O [cytosol] + Cu2+ [extracellular space] → ADP [cytosol] + Cu2+ [cytosol] + H+ [cytosol] + Phosphate [cytosol]. Copper transport via ABC system (EC 3.6.3.4), encoded by WP_051132111.1.
- ATP [cytosol] + Cu2+ [cytosol] + H2O [cytosol] → ADP [cytosol] + H+ [cytosol] + Phosphate [cytosol] + Cu2+ [extracellular space]. Copper export via ATPase (EC 3.6.3.4), encoded by WP_051132111.1.

Genes: F605_RS0106600, F605_RS09975, WP_051132111.1, F605_RS0102055, F605_RS0105100, F605_RS0107375, obgE, WP_022865433.1, WP_051132163.1, WP_027723462.1, WP_027723620.1, WP_027723621.1, F605_RS0101160, ptsP, F605_RS0100020, WP_051132118.1, F605_RS0104260, F605_RS0106415, F605_RS0106420, F605_RS0104265, F605_RS10095, F605_RS0107395, WP_081639121.1, F605_RS0105370, F605_RS0105375, WP_040765387.1, WP_081639155.1, F605_RS0102960, F605_RS0102050, brnQ, F605_RS0102135, F605_RS0104570, WP_027723600.1, WP_027723601.1, F605_RS0106715, F605_RS0100660, F605_RS10105, F605_RS0105265, F605_RS10030, F605_RS0105275, F605_RS0105280, F605_RS0105535, nhaA, F605_RS0104015, pstB, F605_RS0104375, F605_RS0107370, F605_RS0100655, F605_RS0100665